Thiamine metabolism - Campylobacter jejuni subsp. jejuni PT14
KEGG pathway cjp00730
Organism: Campylobacter jejuni subsp. jejuni PT14 (Prokaryotes > Bacteria > Campylobacterota > Campylobacter)
Derived from the reference map by orthology, which does not show that the pathway is active here.
Class: Metabolism > Metabolism of cofactors and vitamins

Thiamine biosynthesis, prokaryotes, AIR (+ DXP/tyrosine) => TMP/TPP (module M00127, partly present)
1) Sulfur-carrier protein => Adenylyl-[sulfur-carrier protein]. Sulfur-carrier protein + ATP <=> Adenylyl-[sulfur-carrier protein] + Diphosphate (R07459, EC 2.7.7.73). Catalysed by sulfur carrier protein ThiS adenylyltransferase: A911_05060.
2) Adenylyl-[sulfur-carrier protein] => Thiocarboxy-[sulfur-carrier protein]. Reaction R07461. No gene is listed for this step.
3) New starting compound: L-Tyrosine => Iminoglycine. L-Tyrosine + S-Adenosyl-L-methionine + Reduced acceptor <=> Iminoglycine + 4-Cresol + 5'-Deoxyadenosine + L-Methionine + Acceptor (R10246, EC 4.1.99.19). Catalysed by 2-iminoacetate synthase: thiH (A911_05050).
4) 1-Deoxy-D-xylulose 5-phosphate + Iminoglycine + Thiocarboxy-[sulfur-carrier protein] => 2-[(2R,5Z)-2-Carboxy-4-methylthiazol-5(2H)-ylidene]ethyl phosphate. 1-Deoxy-D-xylulose 5-phosphate + Iminoglycine + Thiocarboxy-[sulfur-carrier protein] <=> 2-[(2R,5Z)-2-Carboxy-4-methylthiazol-5(2H)-ylidene]ethyl phosphate + Sulfur-carrier protein + 2 H2O (R10247, EC 2.8.1.10). Catalysed by thiazole synthase: thiG (A911_05055).
5) 2-[(2R,5Z)-2-Carboxy-4-methylthiazol-5(2H)-ylidene]ethyl phosphate => 2-(2-Carboxy-4-methylthiazol-5-yl)ethyl phosphate. Reaction R09977. No gene is listed for this step.
6) New starting compound: Aminoimidazole ribotide => 4-Amino-2-methyl-5-(phosphooxymethyl)pyrimidine. Aminoimidazole ribotide + S-Adenosyl-L-methionine <=> 4-Amino-2-methyl-5-(phosphooxymethyl)pyrimidine + 5'-Deoxyadenosine + L-Methionine + Formate + CO (R03472, EC 4.1.99.17). Catalysed by phosphomethylpyrimidine synthase: A911_02210.
7) 4-Amino-2-methyl-5-(phosphooxymethyl)pyrimidine => 4-Amino-5-hydroxymethyl-2-methylpyrimidine diphosphate. ATP + 4-Amino-2-methyl-5-(phosphooxymethyl)pyrimidine <=> ADP + 4-Amino-5-hydroxymethyl-2-methylpyrimidine diphosphate (R04509, EC 2.7.4.7). Catalysed by hydroxymethylpyrimidine/phosphomethylpyrimidine kinase: A911_05235.
8) 4-Amino-5-hydroxymethyl-2-methylpyrimidine diphosphate + 2-(2-Carboxy-4-methylthiazol-5-yl)ethyl phosphate => Thiamin monophosphate. 4-Amino-5-hydroxymethyl-2-methylpyrimidine diphosphate + 2-(2-Carboxy-4-methylthiazol-5-yl)ethyl phosphate <=> Thiamin monophosphate + Diphosphate + CO2 (R10712, EC 2.5.1.3). Catalysed by thiamine-phosphate pyrophosphorylase: A911_05045, A911_05230.
9) Thiamin monophosphate => Thiamin diphosphate. ATP + Thiamin monophosphate <=> ADP + Thiamin diphosphate (R00617, EC 2.7.4.16). Catalysed by thiamine-monophosphate kinase: A911_07025.

Thiamine salvage pathway, HMP/HET => TMP (module M00899, partly present)
1) 5-(2-Hydroxyethyl)-4-methylthiazole => 4-Methyl-5-(2-phosphooxyethyl)thiazole. Reaction R04448. No gene is listed for this step.
2) New starting compound: 4-Amino-5-hydroxymethyl-2-methylpyrimidine => 4-Amino-2-methyl-5-(phosphooxymethyl)pyrimidine. ATP + 4-Amino-5-hydroxymethyl-2-methylpyrimidine <=> ADP + 4-Amino-2-methyl-5-(phosphooxymethyl)pyrimidine (R03471, EC 2.7.1.49). Catalysed by hydroxymethylpyrimidine/phosphomethylpyrimidine kinase: A911_05235.
3) 4-Amino-2-methyl-5-(phosphooxymethyl)pyrimidine => 4-Amino-5-hydroxymethyl-2-methylpyrimidine diphosphate. Reaction R04509 (A911_05235), as in step 7 of module M00127.
4) 4-Amino-5-hydroxymethyl-2-methylpyrimidine diphosphate + 4-Methyl-5-(2-phosphooxyethyl)thiazole => Thiamin monophosphate. 4-Amino-5-hydroxymethyl-2-methylpyrimidine diphosphate + 4-Methyl-5-(2-phosphooxyethyl)thiazole <=> Diphosphate + Thiamin monophosphate (R03223, EC 2.5.1.3). Catalysed by thiamine-phosphate pyrophosphorylase: A911_05045, A911_05230.

Further reactions
- Thiamin diphosphate => Thiamin triphosphate. Thiamin diphosphate + ADP <=> Thiamin triphosphate + AMP (R11319, EC 2.7.4.3). Catalysed by adenylate kinase: adk (A911_03120).
- Thiamine => 4-Amino-5-hydroxymethyl-2-methylpyrimidine + 5-(2-Hydroxyethyl)-4-methylthiazole. Thiamine + H2O <=> 4-Amino-5-hydroxymethyl-2-methylpyrimidine + 5-(2-Hydroxyethyl)-4-methylthiazole + H+ (R02133, EC 3.5.99.2). Catalysed by thiaminase (transcriptional activator TenA): A911_02145.
- 4-Amino-5-aminomethyl-2-methylpyrimidine => 4-Amino-5-hydroxymethyl-2-methylpyrimidine. 4-Amino-5-aminomethyl-2-methylpyrimidine + H2O <=> 4-Amino-5-hydroxymethyl-2-methylpyrimidine + Ammonia (R09993, EC 3.5.99.2). Catalysed by thiaminase (transcriptional activator TenA): A911_02145.
- D-Glyceraldehyde 3-phosphate + Pyruvate => 1-Deoxy-D-xylulose 5-phosphate. Pyruvate + D-Glyceraldehyde 3-phosphate <=> 1-Deoxy-D-xylulose 5-phosphate + CO2 (R05636, EC 2.2.1.7). Catalysed by 1-deoxy-D-xylulose-5-phosphate synthase: A911_01550.
- [Enzyme]-cysteine + L-Cysteine => [Enzyme]-S-sulfanylcysteine. [Enzyme]-cysteine + L-Cysteine <=> [Enzyme]-S-sulfanylcysteine + L-Alanine (R07460, EC 2.8.1.7). Catalysed by cysteine desulfurase: A911_01160.
